Zeatin biosynthesis in Desulfarculus baarsii (strain ATCC 33931 / DSM 2075 / VKM B-1802 / 2st14)
Subsystem of Path2Models BMID000000141744, a genome-scale metabolic model of Desulfarculus baarsii (strain ATCC 33931 / DSM 2075 / VKM B-1802 / 2st14). It holds 1 reaction and 1 gene.
The model assigns no subsystems; reactions are grouped by the KEGG pathway of their KEGG reaction, so a group may be only a fragment of its pathway. Arrows are two-way because the pipeline did not curate directions.

- Dimethylallyl diphosphate + polynucleotide <-> diphosphate(3-) + tRNA containing 6-isopentenyladenosine in the intracellular. delta2-isopentenyl-diphosphate:tRNA isopentenyltransferase (EC 2.5.1.75, 2.5.1.8), encoded by Deba_0825.